Enterobacter-Hormaechei (paromita98/RECONSTRUCTION-OF-GENOME-SCALE-METABOLIC-MODEL): palmitate biosynthesis I (type I fatty acid synthase)
Organism: Enterobacter hormaechei
40 reactions and 12 genes.

reaction | equation | compartment | EC | gene rule | PMID
Butyryl-[acyl-carrier protein]:malonyl-CoA C-acyltransferase(decarboxylating, oxoacyl- and enoyl-reducing) | H+ + NADH + But-2-enoyl-[acyl-carrier protein] -> NAD + Butyryl-ACP | cytosol | 1.3.1.9 | NZ_CP035385_1_2596320_2597096 or NZ_CP035385_1_2785004_2783322 | -
butyryl-[acyl-carrier protein]:malonyl-[acyl-carrier-protein] C-acyltransferase (decarboxylating) | H+ + Butyryl-ACP + Malonyl-acyl-carrierprotein- -> CO2 + 3-Oxohexanoyl-[acp] + ACP | cytosol | 2.3.1.179, 2.3.1.41 | NZ_CP035385_1_1709717_1710667 or NZ_CP035385_1_1712845_1714083 or NZ_CP035385_1_2785004_2783322 or NZ_CP035385_1_3328157_3326952 or NZ_CP035385_1_4512008_4513222 | -
(3R)-3-Hydroxyhexanoyl-[acyl-carrier-protein]:NADP+ oxidoreductase | NADP + D-3-Hydroxyhexanoyl-[acp] <-> H+ + NADPH + 3-Oxohexanoyl-[acp] | cytosol | 1.1.1.100 | NZ_CP035385_1_1711628_1712359 or NZ_CP035385_1_2785004_2783322 | -
acetyl-CoA:[acyl-carrier-protein] S-acetyltransferase | Acetyl-CoA + ACP <-> CoA + Acetyl-ACP | cytosol | 2.3.1.180 | NZ_CP035385_1_1199557_1203021 | -
Acyl-[acyl-carrier-protein]:malonyl-[acyl-carrier-protein] C-acyltransferase (decarboxylating) | H+ + Malonyl-acyl-carrierprotein- + Acetyl-ACP -> CO2 + Acetoacetyl-ACP + ACP | cytosol | 2.3.1.179, 2.3.1.41 | NZ_CP035385_1_1709717_1710667 or NZ_CP035385_1_1712845_1714083 or NZ_CP035385_1_2785004_2783322 or NZ_CP035385_1_3328157_3326952 or NZ_CP035385_1_4512008_4513222 | -
(3R)-3-Hydroxybutanoyl-[acyl-carrier protein]:NADP+ oxidoreductase | NADP + (R)-3-Hydroxybutanoyl-[acyl-carrier protein] <-> H+ + NADPH + Acetoacetyl-ACP | cytosol | 1.1.1.100 | NZ_CP035385_1_1711628_1712359 or NZ_CP035385_1_2785004_2783322 | -
Malonyl-CoA:[acyl-carrier-protein] S-malonyltransferase | Malonyl-CoA + ACP -> CoA + Malonyl-acyl-carrierprotein- | cytosol | 2.3.1.86 | NZ_CP035385_1_2785004_2783322 | -
Octanoyl-[acyl-carrier protein]:malonyl-[acyl-carrier-protein] C-acyltransferase (decarboxylating) | H+ + Octanoyl-ACP + Malonyl-acyl-carrierprotein- -> CO2 + 3-oxodecanoyl-acp + ACP | cytosol | 2.3.1.179, 2.3.1.41 | NZ_CP035385_1_1709717_1710667 or NZ_CP035385_1_1712845_1714083 or NZ_CP035385_1_2785004_2783322 or NZ_CP035385_1_3328157_3326952 or NZ_CP035385_1_4512008_4513222 | -
(3R)-3-Hydroxydecanoyl-[acyl-carrier-protein]:NADP+ oxidoreductase | H+ + NADPH + 3-oxodecanoyl-acp -> NADP + (R)-3-Hydroxydecanoyl-[acyl-carrier protein] | cytosol | 1.1.1.100 | NZ_CP035385_1_1711628_1712359 or NZ_CP035385_1_2785004_2783322 | -
(3R)-3-Hydroxybutanoyl-[acyl-carrier-protein] hydro-lyase | (R)-3-Hydroxydecanoyl-[acyl-carrier protein] <-> H2O + (2E)-Decenoyl-[acp] | cytosol | 4.2.1.59, 4.2.1.58, 4.2.1.60, 4.2.1.61 | NZ_CP035385_1_1605070_1604555 or NZ_CP035385_1_2785004_2783322 or NZ_CP035385_1_828106_828558 | -
Decanoyl-[acyl-carrier protein]:malonyl-CoA C-acyltransferase(decarboxylating, oxoacyl- and enoyl-reducing) | H+ + NADH + (2E)-Decenoyl-[acp] -> NAD + Decanoyl-ACP | cytosol | 1.3.1.9 | NZ_CP035385_1_2596320_2597096 or NZ_CP035385_1_2785004_2783322 | -
Decanoyl-[acyl-carrier protein]:malonyl-[acyl-carrier-protein] C-acyltransferase (decarboxylating) | H+ + Decanoyl-ACP + Malonyl-acyl-carrierprotein- -> CO2 + 3-oxododecanoyl-acp + ACP | cytosol | 2.3.1.179, 2.3.1.41 | NZ_CP035385_1_1709717_1710667 or NZ_CP035385_1_1712845_1714083 or NZ_CP035385_1_2785004_2783322 or NZ_CP035385_1_3328157_3326952 or NZ_CP035385_1_4512008_4513222 | -
(3R)-3-Hydroxydodecanoyl-[acyl-carrier-protein]:NADP+ oxidoreductase | NADP + D-3-Hydroxydodecanoyl-[acp] <-> H+ + NADPH + 3-oxododecanoyl-acp | cytosol | 1.1.1.100 | NZ_CP035385_1_1711628_1712359 or NZ_CP035385_1_2785004_2783322 | -
fatty-acyl-ACP hydrolase | H2O + Decanoyl-ACP -> H+ + ACP + Decanoate | cytosol | 3.1.2.14 | NZ_CP035385_1_1106797_1106177 | -
Decanoyl-[acyl-carrier protein]:malonyl-CoA C-acyltransferase(decarboxylating, oxoacyl- and enoyl-reducing and thioester-hydrolysing) | H+ + NADPH + (2E)-Decenoyl-[acp] -> NADP + Decanoyl-ACP | cytosol | 2.3.1.86, 2.3.1.85 | NZ_CP035385_1_2596320_2597096 or NZ_CP035385_1_2785004_2783322 | -
Tetradecanoyl-[acyl-carrier protein]:malonyl-[acyl-carrier-protein] C-acyltransferase (decarboxylating) | H+ + Myristoyl-ACP + Malonyl-acyl-carrierprotein- -> CO2 + 3-oxohexadecanoyl-acp + ACP | cytosol | 2.3.1.179, 2.3.1.41 | NZ_CP035385_1_1709717_1710667 or NZ_CP035385_1_1712845_1714083 or NZ_CP035385_1_2785004_2783322 or NZ_CP035385_1_3328157_3326952 or NZ_CP035385_1_4512008_4513222 | -
(3R)-3-Hydroxypalmitoyl-[acyl-carrier-protein]:NADP+ oxidoreductase | NADP + R-3-hydroxypalmitoyl-acyl-carrierprotein- <-> H+ + NADPH + 3-oxohexadecanoyl-acp | cytosol | 1.1.1.100 | NZ_CP035385_1_1711628_1712359 or NZ_CP035385_1_2785004_2783322 | -
dodecanoyl-[acyl-carrier-protein]:malonyl-[acyl-carrier-protein] C-acyltransferase (decarboxylating) | H+ + Dodecanoyl-ACP + Malonyl-acyl-carrierprotein- -> CO2 + 3-oxotetradecanoyl-acp + ACP | cytosol | 2.3.1.179, 2.3.1.41 | NZ_CP035385_1_1709717_1710667 or NZ_CP035385_1_1712845_1714083 or NZ_CP035385_1_2785004_2783322 or NZ_CP035385_1_3328157_3326952 or NZ_CP035385_1_4512008_4513222 | -
(3R)-3-Hydroxytetradecanoyl-[acyl-carrier-protein]:NADP+ oxidoreductase | NADP + HMA <-> H+ + NADPH + 3-oxotetradecanoyl-acp | cytosol | 1.1.1.100 | NZ_CP035385_1_1711628_1712359 or NZ_CP035385_1_2785004_2783322 | -
hexanoyl-[acyl-carrier protein]:malonyl-[acyl-carrier-protein] C-acyltransferase (decarboxylating) | H+ + Hexanoyl-ACP + Malonyl-acyl-carrierprotein- -> CO2 + 3-oxooctanoyl-acp + ACP | cytosol | 2.3.1.179, 2.3.1.41 | NZ_CP035385_1_1709717_1710667 or NZ_CP035385_1_1712845_1714083 or NZ_CP035385_1_2785004_2783322 or NZ_CP035385_1_3328157_3326952 or NZ_CP035385_1_4512008_4513222 | -
(3R)-3-Hydroxyoctanoyl-[acyl-carrier-protein]:NADP+ oxidoreductase | NADP + (R)-3-Hydroxyoctanoyl-[acyl-carrier protein] <-> H+ + NADPH + 3-oxooctanoyl-acp | cytosol | 1.1.1.100 | NZ_CP035385_1_1711628_1712359 or NZ_CP035385_1_2785004_2783322 | -
Dodecanoyl-[acyl-carrier protein]:malonyl-CoA C-acyltransferase(decarboxylating, oxoacyl- and enoyl-reducing) | H+ + NADH + (2E)-Dodecenoyl-[acp] -> NAD + Dodecanoyl-ACP | cytosol | 1.3.1.9 | NZ_CP035385_1_2596320_2597096 or NZ_CP035385_1_2785004_2783322 | -
Dodecanoyl-[acyl-carrier-protein] hydrolase | H2O + Dodecanoyl-ACP -> H+ + ACP + ddca | cytosol | 3.1.2.14 | NZ_CP035385_1_1099935_1097443 or NZ_CP035385_1_1106797_1106177 | -
(3R)-3-Hydroxybutanoyl-[acyl-carrier-protein] hydro-lyase | D-3-Hydroxyhexanoyl-[acp] <-> H2O + (2E)-Hexenoyl-[acp] | cytosol | 4.2.1.59, 4.2.1.58, 4.2.1.60, 4.2.1.61 | NZ_CP035385_1_1605070_1604555 or NZ_CP035385_1_2785004_2783322 or NZ_CP035385_1_828106_828558 | -
Hexanoyl-[acyl-carrier protein]:malonyl-CoA C-acyltransferase(decarboxylating, oxoacyl- and enoyl-reducing) | H+ + NADH + (2E)-Hexenoyl-[acp] -> NAD + Hexanoyl-ACP | cytosol | 1.3.1.9 | NZ_CP035385_1_2596320_2597096 or NZ_CP035385_1_2785004_2783322 | -
Hexanoyl-[acyl-carrier protein]:oxoacyl- and enoyl-reducing and thioester-hydrolysing) | H+ + NADPH + (2E)-Hexenoyl-[acp] -> NADP + Hexanoyl-ACP | cytosol | 2.3.1.86, 2.3.1.85 | NZ_CP035385_1_2596320_2597096 or NZ_CP035385_1_2785004_2783322 | -
(3R)-3-Hydroxypalmitoyl-[acyl-carrier-protein] hydro-lyase | R-3-hydroxypalmitoyl-acyl-carrierprotein- <-> H2O + (2E)-Hexadecenoyl-[acp] | cytosol | 4.2.1.59, 4.2.1.58, 4.2.1.60, 4.2.1.61 | NZ_CP035385_1_1605070_1604555 or NZ_CP035385_1_2785004_2783322 or NZ_CP035385_1_828106_828558 | -
Hexadecanoyl-[acyl-carrier protein]:malonyl-CoA C-acyltransferase(decarboxylating, oxoacyl- and enoyl-reducing) | H+ + NADH + (2E)-Hexadecenoyl-[acp] -> NAD + hexadecanoyl-acp | cytosol | 1.3.1.9 | NZ_CP035385_1_2596320_2597096 or NZ_CP035385_1_2785004_2783322 | -
Hexadecanoyl-[acyl-carrier protein:malonyl-CoA C-acyltransferase(decarboxylating, oxoacyl- and enoyl-reducing and thioester-hydrolysing) | H+ + NADPH + (2E)-Hexadecenoyl-[acp] -> NADP + hexadecanoyl-acp | cytosol | 2.3.1.86, 2.3.1.85 | NZ_CP035385_1_2596320_2597096 or NZ_CP035385_1_2785004_2783322 | -
(3R)-3-Hydroxybutanoyl-[acyl-carrier-protein] hydro-lyase | (R)-3-Hydroxyoctanoyl-[acyl-carrier protein] -> H2O + (2E)-Octenoyl-[acp] | cytosol | 4.2.1.59, 4.2.1.58, 4.2.1.60, 4.2.1.61 | NZ_CP035385_1_1605070_1604555 or NZ_CP035385_1_2785004_2783322 or NZ_CP035385_1_828106_828558 | -
Octanoyl-[acyl-carrier protein]:malonyl-CoA C-acyltransferase(decarboxylating, oxoacyl- and enoyl-reducing) | H+ + NADH + (2E)-Octenoyl-[acp] -> NAD + Octanoyl-ACP | cytosol | 1.3.1.9 | NZ_CP035385_1_2596320_2597096 or NZ_CP035385_1_2785004_2783322 | -
fatty-acyl-ACP hydrolase | H2O + Octanoyl-ACP -> H+ + ACP + octanoate | cytosol | 3.1.2.14 | NZ_CP035385_1_1106797_1106177 | -
Octanoyl-[acyl-carrier protein]:malonyl-CoA C-acyltransferase(decarboxylating, oxoacyl- and enoyl-reducing and thioester-hydrolysing) | H+ + NADPH + (2E)-Octenoyl-[acp] -> NADP + Octanoyl-ACP | cytosol | 2.3.1.86, 2.3.1.85 | NZ_CP035385_1_2596320_2597096 or NZ_CP035385_1_2785004_2783322 | -
(3R)-3-Hydroxypalmitoyl-[acyl-carrier-protein] hydro-lyase | HMA <-> H2O + (2E)-Tetradecenoyl-[acp] | cytosol | 4.2.1.59, 4.2.1.58, 4.2.1.60, 4.2.1.61 | NZ_CP035385_1_1605070_1604555 or NZ_CP035385_1_2785004_2783322 or NZ_CP035385_1_828106_828558 | -
Tetradecanoyl-[acyl-carrier protein]:malonyl-CoA C-acyltransferase(decarboxylating, oxoacyl- and enoyl-reducing) | H+ + NADH + (2E)-Tetradecenoyl-[acp] -> NAD + Myristoyl-ACP | cytosol | 1.3.1.9 | NZ_CP035385_1_2596320_2597096 or NZ_CP035385_1_2785004_2783322 | -
fatty-acyl-ACP hydrolase | H2O + Myristoyl-ACP -> H+ + ACP + Myristic acid | cytosol | 3.1.2.14 | NZ_CP035385_1_1106797_1106177 | -
Tetradecanoyl-[acyl-carrier protein]:malonyl-CoA C-acyltransferase(decarboxylating, oxoacyl- and enoyl-reducing and thioester-hydrolysing) | H+ + NADPH + (2E)-Tetradecenoyl-[acp] -> NADP + Myristoyl-ACP | cytosol | 2.3.1.86, 2.3.1.85 | NZ_CP035385_1_2596320_2597096 or NZ_CP035385_1_2785004_2783322 | -
Dodecanoyl-[acyl-carrier protein]: malonyl-CoA C-acyltransferase(decarboxylating, oxoacyl- and enoyl-reducing and thioester-hydrolysing) | H+ + NADPH + (2E)-Dodecenoyl-[acp] -> NADP + Dodecanoyl-ACP | cytosol | 2.3.1.86, 2.3.1.85 | NZ_CP035385_1_2596320_2597096 or NZ_CP035385_1_2785004_2783322 | -
fatty-acyl-ACP hydrolase | H2O + Octadecanoyl-ACP -> H+ + ACP + ocdca | cytosol | 3.1.2.14 | NZ_CP035385_1_1106797_1106177 | -
RXN-9548 | H2O + Stearoyl-[acyl-carrier protein] -> H+ + ACP + ocdca | cytosol | 3.1.2.14 | NZ_CP035385_1_1106797_1106177 | -

Genes: NZ_CP035385_1_2596320_2597096, NZ_CP035385_1_2785004_2783322, NZ_CP035385_1_1605070_1604555, NZ_CP035385_1_828106_828558, NZ_CP035385_1_1711628_1712359, NZ_CP035385_1_1709717_1710667, NZ_CP035385_1_1712845_1714083, NZ_CP035385_1_3328157_3326952, NZ_CP035385_1_4512008_4513222, NZ_CP035385_1_1199557_1203021, NZ_CP035385_1_1099935_1097443, NZ_CP035385_1_1106797_1106177